Valine, leucine, and isoleucine metabolism in Enterococcus faecalis UAA905
Subsystem of AGORA2 Enterococcus faecalis UAA905, a genome-scale metabolic model of Enterococcus faecalis UAA905, version 2.01. It holds 16 reactions and 8 genes.

reaction | equation | compartment | EC | gene rule | PMID
(S)-2-methylbutanoyl-CoA:enzyme N6-(dihydrolipoyl)lysine S-(2-methylbutanoyl)transferase | 2-methylbutanoyl-CoA(4-) + dihydrolipoamide ⇌ S-(2-Methylbutanoyl)-dihydrolipoamide + CoA | cytosol | 2.3.1.168 | SCO_RS11085 | -
3-methylbutanoyl-CoA:enzyme N6-(dihydrolipoyl)lysine | dihydrolipoamide + Isovaleryl-CoA ⇌ S-(2-Methylbutanoyl)-dihydrolipoamide + CoA | cytosol | 2.3.1.168 | SCO_RS11085 | -
LPAMMBT2 | 2-Methyl-1-hydroxybutyl-TPP + lipoamide ⇌ S-(2-Methylbutanoyl)-dihydrolipoamide + Thiamine diphosphate | cytosol | 1.2.4.4 | SCO_RS11090 and SCO_RS11095 | -
Branched-chain alpha-keto acid dehydrogenase, E1 component, beta subunit (EC 1.2.4.4) | 3-methyl-2-oxobutanoate + H+ + Thiamine diphosphate → 2-Methyl-1-hydroxypropyl-TPP + CO2 | cytosol | 1.2.4.4 | SCO_RS11095 and SCO_RS11090 | -
LPAMMPT | 2-Methyl-1-hydroxypropyl-TPP + lipoamide ⇌ S-(2-Methylpropanoyl)-dihydrolipoamide + Thiamine diphosphate | cytosol | 1.2.4.4 | SCO_RS11090 and SCO_RS11095 | -
2-methylpropanoyl-coa[c]:enzyme N6-(dihydrolipoyl)lysine | dihydrolipoamide + isobutyryl-CoA(4-) ⇌ S-(2-Methylpropanoyl)-dihydrolipoamide + CoA | cytosol | 2.3.1.168 | SCO_RS11085 | -
3 methyl 2 oxopentanoate decarboxylase | 3-methyl-2-oxopentanoate + H+ + Thiamine diphosphate → 2-Methyl-1-hydroxybutyl-TPP + CO2 | cytosol | 1.2.4.4 | SCO_RS11095 and SCO_RS11090 | -
4-methyl-2-oxopentanoate decarboxylase | 4-methyl-2-oxopentanoate + H+ + Thiamine diphosphate → 3-Methyl-1-hydroxybutyl-TPP + CO2 | cytosol | 1.2.4.4 | SCO_RS11095 and SCO_RS11090 | -
LPAMMBT | 3-Methyl-1-hydroxybutyl-TPP + lipoamide ⇌ S-(3-Methylbutanoyl)-dihydrolipoamide + Thiamine diphosphate | cytosol | 1.2.4.4 | SCO_RS11095 and SCO_RS11090 | -
pyruvatethiamin diphosphate acetaldehydetransferase | H+ + Pyruvate + Thiamine diphosphate → CO2 + Hydroxy ethyl Thiamin diphosphate | cytosol | 2.2.1.6 | SCO_RS09270 or (SCO_RS09960 and SCO_RS09955) | -
Lipoamide synthase | S-Acetyldihydrolipoamide + Thiamine diphosphate → Hydroxy ethyl Thiamin diphosphate + lipoamide | cytosol | 1.2.4.1 | SCO_RS09955 and SCO_RS09960 | -
Isoleucine Transaminase | 2-Oxoglutarate + L-isoleucine ⇌ 3-methyl-2-oxopentanoate + L-glutamate | cytosol | 2.6.1.42 | 1157374.3.1668_18.peg | -
Leucine Transaminase | 2-Oxoglutarate + L-leucine ⇌ 4-methyl-2-oxopentanoate + L-glutamate | cytosol | 2.6.1.42, 2.6.1.6, 2.6.1.67 | 1157374.3.1668_18.peg | -
Valine Transaminase | 2-Oxoglutarate + L-valine ⇌ 3-methyl-2-oxobutanoate + L-glutamate | cytosol | 2.6.1.42, 2.6.1.6 | 1157374.3.1668_18.peg | -
methylmalonate-semialdehyde dehydrogenase | 2-methyl-3-oxopropanoate + CoA + NAD+ → CO2 + NADH + Propanoyl-CoA | cytosol | 1.2.1.27 | SCO_RS13120 | -
methylmalonate-semialdehyde dehydrogenase (malonic semialdehyde) | CoA + 3-oxopropanoate + NAD+ → Acetyl-CoA + CO2 + NADH | cytosol | 1.2.1.27 | SCO_RS13120 | -